One subsystem of Aliivibrio_sp_A2_bc49_testmultiplegenomes (TheMEMOLab/SalmonMicrobialGenomeAtlas_SMGA), a genome-scale metabolic model of an organism or community that the file does not name: 5 reactions and 9 genes.

reaction | equation | compartment | EC | gene rule | PMID
Acetoacetyl Coenzyme A:Acetate Coa-Transferase | Acetoacetate + ATP + Coenzyme A => Acetoacetyl-CoA + AMP + Diphosphate | cytosol | 6.2.1.16 | Aliivibrio_sp._A2_bc49__testmultiplegenomes.RAST.CDS.12 or Aliivibrio_sp._A2_bc49__testmultiplegenomes.RAST.CDS.1868 or Aliivibrio_sp._A2_bc49__testmultiplegenomes.RAST.CDS.563 or Aliivibrio_sp._A2_bc49__testmultiplegenomes.RAST.CDS.21 | -
Acylyl-CoA reductase | proton + Nicotinamide adenine dinucleotide phosphate - reduced + acryloyl-CoA(4-) <=> Nicotinamide adenine dinucleotide phosphate + Propanoyl-CoA | cytosol | - | Aliivibrio_sp._A2_bc49__testmultiplegenomes.RAST.CDS.2413 | -
Phosphate acetyltransferase | hydrogenphosphate + Propanoyl-CoA => Coenzyme A + Propanoyl phosphate | cytosol | 2.3.1.222, 2.3.1.8 | Aliivibrio_sp._A2_bc49__testmultiplegenomes.RAST.CDS.1542 | -
2-Methylisocitrate Dehydratase | (Z)-but-2-ene-1,2,3-tricarboxylate + Water <=> (2S,3R)-3-hydroxybutane-1,2,3-tricarboxylate | cytosol | 4.2.1.99 | Aliivibrio_sp._A2_bc49__testmultiplegenomes.RAST.CDS.118 | -
2-Oxobutanoate formate lyase | 2-Oxobutanoate + Coenzyme A => Formate + Propanoyl-CoA | cytosol | 2.3.1, 2.3.1.54 | Aliivibrio_sp._A2_bc49__testmultiplegenomes.RAST.CDS.3957 or Aliivibrio_sp._A2_bc49__testmultiplegenomes.RAST.CDS.687 | -

Subsystem: Propanoate metabolism